modelPP_COL (edkerk/pcSecYeastSpecies): Reactions with no subsystem (part 95 of 117)
Organism: Komagataella phaffii GS115
18080 reactions and 849 genes.

reaction | equation | compartment | EC | gene rule | PMID
r_PAS_chr4_0043_peptide_translation | 2010 H2O + 1005 ATP + 1005 GTP + 16 L-Tyrosyl-tRNA(Tyr) + 48 L-Alanyl-tRNA(Ala) + 16 L-Arginyl-tRNA(Arg) + 33 L-Asparaginyl-tRNA(Asn) + 4 L-Cysteinyl-tRNA(Cys) + 11 L-Glutaminyl-tRNA(Gln) + 48 Glycyl-tRNA(Gly) + 8 L-Histidyl-tRNA(His) + 40 L-Isoleucyl-tRNA(Ile) + 39 L-Leucyl-tRNA(Leu) + 33 L-Lysine-tRNA (Lys) + 7 L-Methionyl-tRNA (Met) + 21 L-Phenylalanyl-tRNA(Phe) + 23 L-Prolyl-tRNA(Pro) + 20 L-Seryl-tRNA(Ser) + 31 L-Threonyl-tRNA(Thr) + 6 L-Tryptophanyl-tRNA(Trp) + 40 L-Valyl-tRNA(Val) + 25 L-Aspartyl-tRNA(Asp) + 33 L-Glutamyl-tRNA(Glu) -> 2010 H+ + 2010 Phosphate + 1005 ADP + 1005 GDP + 16 tRNA(Tyr) + 48 tRNA(Ala) + 16 tRNA(Arg) + 33 tRNA(Asn) + 4 tRNA(Cys) + 11 tRNA(Gln) + 48 tRNA(Gly) + 8 tRNA(His) + 40 tRNA(Ile) + 39 tRNA(Leu) + 33 tRNA(Lys) + 7 tRNA(Met) + 21 tRNA(Phe) + 23 tRNA(Pro) + 20 tRNA(Ser) + 31 tRNA(Thr) + 6 tRNA(Trp) + 40 tRNA(Val) + 25 tRNA(Asp) + 33 tRNA (Glu) + PAS_chr4_0043_peptide | cytoplasm | - | - | -
r_PAS_chr4_0050_peptide_translation | 1134 H2O + 567 ATP + 567 GTP + 12 L-Tyrosyl-tRNA(Tyr) + 23 L-Alanyl-tRNA(Ala) + 16 L-Arginyl-tRNA(Arg) + 15 L-Asparaginyl-tRNA(Asn) + 2 L-Cysteinyl-tRNA(Cys) + 14 L-Glutaminyl-tRNA(Gln) + 8 Glycyl-tRNA(Gly) + 3 L-Histidyl-tRNA(His) + 18 L-Isoleucyl-tRNA(Ile) + 26 L-Leucyl-tRNA(Leu) + 20 L-Lysine-tRNA (Lys) + 5 L-Methionyl-tRNA (Met) + 12 L-Phenylalanyl-tRNA(Phe) + 16 L-Prolyl-tRNA(Pro) + 17 L-Seryl-tRNA(Ser) + 12 L-Threonyl-tRNA(Thr) + 2 L-Tryptophanyl-tRNA(Trp) + 19 L-Valyl-tRNA(Val) + 18 L-Aspartyl-tRNA(Asp) + 25 L-Glutamyl-tRNA(Glu) -> 1134 H+ + 1134 Phosphate + 567 ADP + 567 GDP + 12 tRNA(Tyr) + 23 tRNA(Ala) + 16 tRNA(Arg) + 15 tRNA(Asn) + 2 tRNA(Cys) + 14 tRNA(Gln) + 8 tRNA(Gly) + 3 tRNA(His) + 18 tRNA(Ile) + 26 tRNA(Leu) + 20 tRNA(Lys) + 5 tRNA(Met) + 12 tRNA(Phe) + 16 tRNA(Pro) + 17 tRNA(Ser) + 12 tRNA(Thr) + 2 tRNA(Trp) + 19 tRNA(Val) + 18 tRNA(Asp) + 25 tRNA (Glu) + PAS_chr4_0050_peptide | cytoplasm | - | - | -
r_PAS_chr4_0052_peptide_translation | 1686 H2O + 843 ATP + 843 GTP + 22 L-Tyrosyl-tRNA(Tyr) + 23 L-Alanyl-tRNA(Ala) + 16 L-Arginyl-tRNA(Arg) + 20 L-Asparaginyl-tRNA(Asn) + 4 L-Cysteinyl-tRNA(Cys) + 14 L-Glutaminyl-tRNA(Gln) + 33 Glycyl-tRNA(Gly) + 17 L-Histidyl-tRNA(His) + 25 L-Isoleucyl-tRNA(Ile) + 34 L-Leucyl-tRNA(Leu) + 20 L-Lysine-tRNA (Lys) + 13 L-Methionyl-tRNA (Met) + 31 L-Phenylalanyl-tRNA(Phe) + 16 L-Prolyl-tRNA(Pro) + 25 L-Seryl-tRNA(Ser) + 30 L-Threonyl-tRNA(Thr) + 16 L-Tryptophanyl-tRNA(Trp) + 28 L-Valyl-tRNA(Val) + 15 L-Aspartyl-tRNA(Asp) + 19 L-Glutamyl-tRNA(Glu) -> 1686 H+ + 1686 Phosphate + 843 ADP + 843 GDP + 22 tRNA(Tyr) + 23 tRNA(Ala) + 16 tRNA(Arg) + 20 tRNA(Asn) + 4 tRNA(Cys) + 14 tRNA(Gln) + 33 tRNA(Gly) + 17 tRNA(His) + 25 tRNA(Ile) + 34 tRNA(Leu) + 20 tRNA(Lys) + 13 tRNA(Met) + 31 tRNA(Phe) + 16 tRNA(Pro) + 25 tRNA(Ser) + 30 tRNA(Thr) + 16 tRNA(Trp) + 28 tRNA(Val) + 15 tRNA(Asp) + 19 tRNA (Glu) + PAS_chr4_0052_peptide | cytoplasm | - | - | -
r_PAS_chr4_0055_peptide_translation | 2246 H2O + 1123 ATP + 1123 GTP + 14 L-Tyrosyl-tRNA(Tyr) + 30 L-Alanyl-tRNA(Ala) + 13 L-Arginyl-tRNA(Arg) + 32 L-Asparaginyl-tRNA(Asn) + 4 L-Cysteinyl-tRNA(Cys) + 19 L-Glutaminyl-tRNA(Gln) + 34 Glycyl-tRNA(Gly) + 16 L-Histidyl-tRNA(His) + 40 L-Isoleucyl-tRNA(Ile) + 62 L-Leucyl-tRNA(Leu) + 56 L-Lysine-tRNA (Lys) + 14 L-Methionyl-tRNA (Met) + 34 L-Phenylalanyl-tRNA(Phe) + 26 L-Prolyl-tRNA(Pro) + 56 L-Seryl-tRNA(Ser) + 24 L-Threonyl-tRNA(Thr) + 3 L-Tryptophanyl-tRNA(Trp) + 31 L-Valyl-tRNA(Val) + 30 L-Aspartyl-tRNA(Asp) + 23 L-Glutamyl-tRNA(Glu) -> 2246 H+ + 2246 Phosphate + 1123 ADP + 1123 GDP + 14 tRNA(Tyr) + 30 tRNA(Ala) + 13 tRNA(Arg) + 32 tRNA(Asn) + 4 tRNA(Cys) + 19 tRNA(Gln) + 34 tRNA(Gly) + 16 tRNA(His) + 40 tRNA(Ile) + 62 tRNA(Leu) + 56 tRNA(Lys) + 14 tRNA(Met) + 34 tRNA(Phe) + 26 tRNA(Pro) + 56 tRNA(Ser) + 24 tRNA(Thr) + 3 tRNA(Trp) + 31 tRNA(Val) + 30 tRNA(Asp) + 23 tRNA (Glu) + PAS_chr4_0055_peptide | cytoplasm | - | - | -
r_PAS_chr4_0060_peptide_translation | 630 H2O + 315 ATP + 315 GTP + 6 L-Tyrosyl-tRNA(Tyr) + 5 L-Alanyl-tRNA(Ala) + 6 L-Arginyl-tRNA(Arg) + 9 L-Asparaginyl-tRNA(Asn) + 3 L-Cysteinyl-tRNA(Cys) + 6 L-Glutaminyl-tRNA(Gln) + 14 Glycyl-tRNA(Gly) + 4 L-Histidyl-tRNA(His) + 16 L-Isoleucyl-tRNA(Ile) + 12 L-Leucyl-tRNA(Leu) + 13 L-Lysine-tRNA (Lys) + 7 L-Methionyl-tRNA (Met) + 6 L-Phenylalanyl-tRNA(Phe) + 7 L-Prolyl-tRNA(Pro) + 4 L-Seryl-tRNA(Ser) + 6 L-Threonyl-tRNA(Thr) + L-Tryptophanyl-tRNA(Trp) + 12 L-Valyl-tRNA(Val) + 7 L-Aspartyl-tRNA(Asp) + 13 L-Glutamyl-tRNA(Glu) -> 630 H+ + 630 Phosphate + 315 ADP + 315 GDP + 6 tRNA(Tyr) + 5 tRNA(Ala) + 6 tRNA(Arg) + 9 tRNA(Asn) + 3 tRNA(Cys) + 6 tRNA(Gln) + 14 tRNA(Gly) + 4 tRNA(His) + 16 tRNA(Ile) + 12 tRNA(Leu) + 13 tRNA(Lys) + 7 tRNA(Met) + 6 tRNA(Phe) + 7 tRNA(Pro) + 4 tRNA(Ser) + 6 tRNA(Thr) + tRNA(Trp) + 12 tRNA(Val) + 7 tRNA(Asp) + 13 tRNA (Glu) + PAS_chr4_0060_peptide | cytoplasm | - | - | -
r_PAS_chr4_0063_peptide_translation | 1926 H2O + 963 ATP + 963 GTP + 37 L-Tyrosyl-tRNA(Tyr) + 34 L-Alanyl-tRNA(Ala) + 12 L-Arginyl-tRNA(Arg) + 16 L-Asparaginyl-tRNA(Asn) + 10 L-Cysteinyl-tRNA(Cys) + 16 L-Glutaminyl-tRNA(Gln) + 32 Glycyl-tRNA(Gly) + 13 L-Histidyl-tRNA(His) + 27 L-Isoleucyl-tRNA(Ile) + 53 L-Leucyl-tRNA(Leu) + 28 L-Lysine-tRNA (Lys) + 17 L-Methionyl-tRNA (Met) + 38 L-Phenylalanyl-tRNA(Phe) + 24 L-Prolyl-tRNA(Pro) + 21 L-Seryl-tRNA(Ser) + 30 L-Threonyl-tRNA(Thr) + 16 L-Tryptophanyl-tRNA(Trp) + 21 L-Valyl-tRNA(Val) + 21 L-Aspartyl-tRNA(Asp) + 15 L-Glutamyl-tRNA(Glu) -> 1926 H+ + 1926 Phosphate + 963 ADP + 963 GDP + 37 tRNA(Tyr) + 34 tRNA(Ala) + 12 tRNA(Arg) + 16 tRNA(Asn) + 10 tRNA(Cys) + 16 tRNA(Gln) + 32 tRNA(Gly) + 13 tRNA(His) + 27 tRNA(Ile) + 53 tRNA(Leu) + 28 tRNA(Lys) + 17 tRNA(Met) + 38 tRNA(Phe) + 24 tRNA(Pro) + 21 tRNA(Ser) + 30 tRNA(Thr) + 16 tRNA(Trp) + 21 tRNA(Val) + 21 tRNA(Asp) + 15 tRNA (Glu) + PAS_chr4_0063_peptide | cytoplasm | - | - | -
r_PAS_chr4_0065_peptide_translation | 1366 H2O + 683 ATP + 683 GTP + 18 L-Tyrosyl-tRNA(Tyr) + 26 L-Alanyl-tRNA(Ala) + 14 L-Arginyl-tRNA(Arg) + 16 L-Asparaginyl-tRNA(Asn) + 8 L-Cysteinyl-tRNA(Cys) + 12 L-Glutaminyl-tRNA(Gln) + 25 Glycyl-tRNA(Gly) + 5 L-Histidyl-tRNA(His) + 22 L-Isoleucyl-tRNA(Ile) + 32 L-Leucyl-tRNA(Leu) + 26 L-Lysine-tRNA (Lys) + 11 L-Methionyl-tRNA (Met) + 14 L-Phenylalanyl-tRNA(Phe) + 16 L-Prolyl-tRNA(Pro) + 17 L-Seryl-tRNA(Ser) + 15 L-Threonyl-tRNA(Thr) + 3 L-Tryptophanyl-tRNA(Trp) + 19 L-Valyl-tRNA(Val) + 20 L-Aspartyl-tRNA(Asp) + 22 L-Glutamyl-tRNA(Glu) -> 1366 H+ + 1366 Phosphate + 683 ADP + 683 GDP + 18 tRNA(Tyr) + 26 tRNA(Ala) + 14 tRNA(Arg) + 16 tRNA(Asn) + 8 tRNA(Cys) + 12 tRNA(Gln) + 25 tRNA(Gly) + 5 tRNA(His) + 22 tRNA(Ile) + 32 tRNA(Leu) + 26 tRNA(Lys) + 11 tRNA(Met) + 14 tRNA(Phe) + 16 tRNA(Pro) + 17 tRNA(Ser) + 15 tRNA(Thr) + 3 tRNA(Trp) + 19 tRNA(Val) + 20 tRNA(Asp) + 22 tRNA (Glu) + PAS_chr4_0065_peptide | cytoplasm | - | - | -
r_PAS_chr4_0081_peptide_translation | 946 H2O + 473 ATP + 473 GTP + 3 L-Tyrosyl-tRNA(Tyr) + 12 L-Alanyl-tRNA(Ala) + 4 L-Arginyl-tRNA(Arg) + 15 L-Asparaginyl-tRNA(Asn) + 2 L-Cysteinyl-tRNA(Cys) + 7 L-Glutaminyl-tRNA(Gln) + 19 Glycyl-tRNA(Gly) + 5 L-Histidyl-tRNA(His) + 21 L-Isoleucyl-tRNA(Ile) + 20 L-Leucyl-tRNA(Leu) + 17 L-Lysine-tRNA (Lys) + 6 L-Methionyl-tRNA (Met) + 9 L-Phenylalanyl-tRNA(Phe) + 5 L-Prolyl-tRNA(Pro) + 14 L-Seryl-tRNA(Ser) + 19 L-Threonyl-tRNA(Thr) + 28 L-Valyl-tRNA(Val) + 14 L-Aspartyl-tRNA(Asp) + 16 L-Glutamyl-tRNA(Glu) -> 946 H+ + 946 Phosphate + 473 ADP + 473 GDP + 3 tRNA(Tyr) + 12 tRNA(Ala) + 4 tRNA(Arg) + 15 tRNA(Asn) + 2 tRNA(Cys) + 7 tRNA(Gln) + 19 tRNA(Gly) + 5 tRNA(His) + 21 tRNA(Ile) + 20 tRNA(Leu) + 17 tRNA(Lys) + 6 tRNA(Met) + 9 tRNA(Phe) + 5 tRNA(Pro) + 14 tRNA(Ser) + 19 tRNA(Thr) + 28 tRNA(Val) + 14 tRNA(Asp) + 16 tRNA (Glu) + PAS_chr4_0081_peptide | cytoplasm | - | - | -
r_PAS_chr4_0101_peptide_translation | 2666 H2O + 1333 ATP + 1333 GTP + 25 L-Tyrosyl-tRNA(Tyr) + 36 L-Alanyl-tRNA(Ala) + 44 L-Arginyl-tRNA(Arg) + 21 L-Asparaginyl-tRNA(Asn) + 8 L-Cysteinyl-tRNA(Cys) + 35 L-Glutaminyl-tRNA(Gln) + 31 Glycyl-tRNA(Gly) + 17 L-Histidyl-tRNA(His) + 34 L-Isoleucyl-tRNA(Ile) + 70 L-Leucyl-tRNA(Leu) + 39 L-Lysine-tRNA (Lys) + 11 L-Methionyl-tRNA (Met) + 32 L-Phenylalanyl-tRNA(Phe) + 41 L-Prolyl-tRNA(Pro) + 55 L-Seryl-tRNA(Ser) + 35 L-Threonyl-tRNA(Thr) + 7 L-Tryptophanyl-tRNA(Trp) + 42 L-Valyl-tRNA(Val) + 42 L-Aspartyl-tRNA(Asp) + 41 L-Glutamyl-tRNA(Glu) -> 2666 H+ + 2666 Phosphate + 1333 ADP + 1333 GDP + 25 tRNA(Tyr) + 36 tRNA(Ala) + 44 tRNA(Arg) + 21 tRNA(Asn) + 8 tRNA(Cys) + 35 tRNA(Gln) + 31 tRNA(Gly) + 17 tRNA(His) + 34 tRNA(Ile) + 70 tRNA(Leu) + 39 tRNA(Lys) + 11 tRNA(Met) + 32 tRNA(Phe) + 41 tRNA(Pro) + 55 tRNA(Ser) + 35 tRNA(Thr) + 7 tRNA(Trp) + 42 tRNA(Val) + 42 tRNA(Asp) + 41 tRNA (Glu) + PAS_chr4_0101_peptide | cytoplasm | - | - | -
r_PAS_chr4_0111_peptide_translation | 2174 H2O + 1087 ATP + 1087 GTP + 29 L-Tyrosyl-tRNA(Tyr) + 37 L-Alanyl-tRNA(Ala) + 22 L-Arginyl-tRNA(Arg) + 19 L-Asparaginyl-tRNA(Asn) + 8 L-Cysteinyl-tRNA(Cys) + 12 L-Glutaminyl-tRNA(Gln) + 37 Glycyl-tRNA(Gly) + 12 L-Histidyl-tRNA(His) + 50 L-Isoleucyl-tRNA(Ile) + 68 L-Leucyl-tRNA(Leu) + 17 L-Lysine-tRNA (Lys) + 9 L-Methionyl-tRNA (Met) + 43 L-Phenylalanyl-tRNA(Phe) + 23 L-Prolyl-tRNA(Pro) + 54 L-Seryl-tRNA(Ser) + 26 L-Threonyl-tRNA(Thr) + 6 L-Tryptophanyl-tRNA(Trp) + 41 L-Valyl-tRNA(Val) + 15 L-Aspartyl-tRNA(Asp) + 15 L-Glutamyl-tRNA(Glu) -> 2174 H+ + 2174 Phosphate + 1087 ADP + 1087 GDP + 29 tRNA(Tyr) + 37 tRNA(Ala) + 22 tRNA(Arg) + 19 tRNA(Asn) + 8 tRNA(Cys) + 12 tRNA(Gln) + 37 tRNA(Gly) + 12 tRNA(His) + 50 tRNA(Ile) + 68 tRNA(Leu) + 17 tRNA(Lys) + 9 tRNA(Met) + 43 tRNA(Phe) + 23 tRNA(Pro) + 54 tRNA(Ser) + 26 tRNA(Thr) + 6 tRNA(Trp) + 41 tRNA(Val) + 15 tRNA(Asp) + 15 tRNA (Glu) + PAS_chr4_0111_peptide | cytoplasm | - | - | -
r_PAS_chr4_0112_peptide_translation | 1494 H2O + 747 ATP + 747 GTP + 10 L-Tyrosyl-tRNA(Tyr) + 28 L-Alanyl-tRNA(Ala) + 19 L-Arginyl-tRNA(Arg) + 19 L-Asparaginyl-tRNA(Asn) + 7 L-Cysteinyl-tRNA(Cys) + 13 L-Glutaminyl-tRNA(Gln) + 23 Glycyl-tRNA(Gly) + 13 L-Histidyl-tRNA(His) + 19 L-Isoleucyl-tRNA(Ile) + 32 L-Leucyl-tRNA(Leu) + 21 L-Lysine-tRNA (Lys) + 13 L-Methionyl-tRNA (Met) + 15 L-Phenylalanyl-tRNA(Phe) + 16 L-Prolyl-tRNA(Pro) + 30 L-Seryl-tRNA(Ser) + 21 L-Threonyl-tRNA(Thr) + 2 L-Tryptophanyl-tRNA(Trp) + 26 L-Valyl-tRNA(Val) + 23 L-Aspartyl-tRNA(Asp) + 23 L-Glutamyl-tRNA(Glu) -> 1494 H+ + 1494 Phosphate + 747 ADP + 747 GDP + 10 tRNA(Tyr) + 28 tRNA(Ala) + 19 tRNA(Arg) + 19 tRNA(Asn) + 7 tRNA(Cys) + 13 tRNA(Gln) + 23 tRNA(Gly) + 13 tRNA(His) + 19 tRNA(Ile) + 32 tRNA(Leu) + 21 tRNA(Lys) + 13 tRNA(Met) + 15 tRNA(Phe) + 16 tRNA(Pro) + 30 tRNA(Ser) + 21 tRNA(Thr) + 2 tRNA(Trp) + 26 tRNA(Val) + 23 tRNA(Asp) + 23 tRNA (Glu) + PAS_chr4_0112_peptide | cytoplasm | - | - | -
r_PAS_chr4_0120_peptide_translation | 1162 H2O + 581 ATP + 581 GTP + 13 L-Tyrosyl-tRNA(Tyr) + 21 L-Alanyl-tRNA(Ala) + 21 L-Arginyl-tRNA(Arg) + 7 L-Asparaginyl-tRNA(Asn) + 2 L-Cysteinyl-tRNA(Cys) + 10 L-Glutaminyl-tRNA(Gln) + 14 Glycyl-tRNA(Gly) + 6 L-Histidyl-tRNA(His) + 10 L-Isoleucyl-tRNA(Ile) + 20 L-Leucyl-tRNA(Leu) + 18 L-Lysine-tRNA (Lys) + 6 L-Methionyl-tRNA (Met) + 18 L-Phenylalanyl-tRNA(Phe) + 23 L-Prolyl-tRNA(Pro) + 17 L-Seryl-tRNA(Ser) + 19 L-Threonyl-tRNA(Thr) + 4 L-Tryptophanyl-tRNA(Trp) + 24 L-Valyl-tRNA(Val) + 16 L-Aspartyl-tRNA(Asp) + 21 L-Glutamyl-tRNA(Glu) -> 1162 H+ + 1162 Phosphate + 581 ADP + 581 GDP + 13 tRNA(Tyr) + 21 tRNA(Ala) + 21 tRNA(Arg) + 7 tRNA(Asn) + 2 tRNA(Cys) + 10 tRNA(Gln) + 14 tRNA(Gly) + 6 tRNA(His) + 10 tRNA(Ile) + 20 tRNA(Leu) + 18 tRNA(Lys) + 6 tRNA(Met) + 18 tRNA(Phe) + 23 tRNA(Pro) + 17 tRNA(Ser) + 19 tRNA(Thr) + 4 tRNA(Trp) + 24 tRNA(Val) + 16 tRNA(Asp) + 21 tRNA (Glu) + PAS_chr4_0120_peptide | cytoplasm | - | - | -
r_PAS_chr4_0122_peptide_translation | 1946 H2O + 973 ATP + 973 GTP + 21 L-Tyrosyl-tRNA(Tyr) + 33 L-Alanyl-tRNA(Ala) + 23 L-Arginyl-tRNA(Arg) + 21 L-Asparaginyl-tRNA(Asn) + 4 L-Cysteinyl-tRNA(Cys) + 21 L-Glutaminyl-tRNA(Gln) + 41 Glycyl-tRNA(Gly) + 8 L-Histidyl-tRNA(His) + 30 L-Isoleucyl-tRNA(Ile) + 48 L-Leucyl-tRNA(Leu) + 36 L-Lysine-tRNA (Lys) + 13 L-Methionyl-tRNA (Met) + 27 L-Phenylalanyl-tRNA(Phe) + 16 L-Prolyl-tRNA(Pro) + 34 L-Seryl-tRNA(Ser) + 21 L-Threonyl-tRNA(Thr) + 2 L-Tryptophanyl-tRNA(Trp) + 31 L-Valyl-tRNA(Val) + 33 L-Aspartyl-tRNA(Asp) + 23 L-Glutamyl-tRNA(Glu) -> 1946 H+ + 1946 Phosphate + 973 ADP + 973 GDP + 21 tRNA(Tyr) + 33 tRNA(Ala) + 23 tRNA(Arg) + 21 tRNA(Asn) + 4 tRNA(Cys) + 21 tRNA(Gln) + 41 tRNA(Gly) + 8 tRNA(His) + 30 tRNA(Ile) + 48 tRNA(Leu) + 36 tRNA(Lys) + 13 tRNA(Met) + 27 tRNA(Phe) + 16 tRNA(Pro) + 34 tRNA(Ser) + 21 tRNA(Thr) + 2 tRNA(Trp) + 31 tRNA(Val) + 33 tRNA(Asp) + 23 tRNA (Glu) + PAS_chr4_0122_peptide | cytoplasm | - | - | -
r_PAS_chr4_0137_peptide_translation | 2946 H2O + 1473 ATP + 1473 GTP + 35 L-Tyrosyl-tRNA(Tyr) + 39 L-Alanyl-tRNA(Ala) + 23 L-Arginyl-tRNA(Arg) + 38 L-Asparaginyl-tRNA(Asn) + 7 L-Cysteinyl-tRNA(Cys) + 21 L-Glutaminyl-tRNA(Gln) + 31 Glycyl-tRNA(Gly) + 21 L-Histidyl-tRNA(His) + 45 L-Isoleucyl-tRNA(Ile) + 81 L-Leucyl-tRNA(Leu) + 56 L-Lysine-tRNA (Lys) + 9 L-Methionyl-tRNA (Met) + 33 L-Phenylalanyl-tRNA(Phe) + 36 L-Prolyl-tRNA(Pro) + 56 L-Seryl-tRNA(Ser) + 39 L-Threonyl-tRNA(Thr) + 7 L-Tryptophanyl-tRNA(Trp) + 55 L-Valyl-tRNA(Val) + 53 L-Aspartyl-tRNA(Asp) + 51 L-Glutamyl-tRNA(Glu) -> 2946 H+ + 2946 Phosphate + 1473 ADP + 1473 GDP + 35 tRNA(Tyr) + 39 tRNA(Ala) + 23 tRNA(Arg) + 38 tRNA(Asn) + 7 tRNA(Cys) + 21 tRNA(Gln) + 31 tRNA(Gly) + 21 tRNA(His) + 45 tRNA(Ile) + 81 tRNA(Leu) + 56 tRNA(Lys) + 9 tRNA(Met) + 33 tRNA(Phe) + 36 tRNA(Pro) + 56 tRNA(Ser) + 39 tRNA(Thr) + 7 tRNA(Trp) + 55 tRNA(Val) + 53 tRNA(Asp) + 51 tRNA (Glu) + PAS_chr4_0137_peptide | cytoplasm | - | - | -
r_PAS_chr4_0138_peptide_translation | 1686 H2O + 843 ATP + 843 GTP + 17 L-Tyrosyl-tRNA(Tyr) + 28 L-Alanyl-tRNA(Ala) + 19 L-Arginyl-tRNA(Arg) + 21 L-Asparaginyl-tRNA(Asn) + 7 L-Cysteinyl-tRNA(Cys) + 17 L-Glutaminyl-tRNA(Gln) + 29 Glycyl-tRNA(Gly) + 13 L-Histidyl-tRNA(His) + 23 L-Isoleucyl-tRNA(Ile) + 42 L-Leucyl-tRNA(Leu) + 22 L-Lysine-tRNA (Lys) + 5 L-Methionyl-tRNA (Met) + 19 L-Phenylalanyl-tRNA(Phe) + 22 L-Prolyl-tRNA(Pro) + 36 L-Seryl-tRNA(Ser) + 24 L-Threonyl-tRNA(Thr) + 2 L-Tryptophanyl-tRNA(Trp) + 31 L-Valyl-tRNA(Val) + 27 L-Aspartyl-tRNA(Asp) + 17 L-Glutamyl-tRNA(Glu) -> 1686 H+ + 1686 Phosphate + 843 ADP + 843 GDP + 17 tRNA(Tyr) + 28 tRNA(Ala) + 19 tRNA(Arg) + 21 tRNA(Asn) + 7 tRNA(Cys) + 17 tRNA(Gln) + 29 tRNA(Gly) + 13 tRNA(His) + 23 tRNA(Ile) + 42 tRNA(Leu) + 22 tRNA(Lys) + 5 tRNA(Met) + 19 tRNA(Phe) + 22 tRNA(Pro) + 36 tRNA(Ser) + 24 tRNA(Thr) + 2 tRNA(Trp) + 31 tRNA(Val) + 27 tRNA(Asp) + 17 tRNA (Glu) + PAS_chr4_0138_peptide | cytoplasm | - | - | -
r_PAS_chr4_0142_peptide_translation | 630 H2O + 315 ATP + 315 GTP + 10 L-Tyrosyl-tRNA(Tyr) + 11 L-Alanyl-tRNA(Ala) + 7 L-Arginyl-tRNA(Arg) + 9 L-Asparaginyl-tRNA(Asn) + 6 L-Glutaminyl-tRNA(Gln) + 8 Glycyl-tRNA(Gly) + 3 L-Histidyl-tRNA(His) + 8 L-Isoleucyl-tRNA(Ile) + 15 L-Leucyl-tRNA(Leu) + 12 L-Lysine-tRNA (Lys) + 3 L-Methionyl-tRNA (Met) + 11 L-Phenylalanyl-tRNA(Phe) + 12 L-Prolyl-tRNA(Pro) + 13 L-Seryl-tRNA(Ser) + 4 L-Threonyl-tRNA(Thr) + 2 L-Tryptophanyl-tRNA(Trp) + 5 L-Valyl-tRNA(Val) + 13 L-Aspartyl-tRNA(Asp) + 5 L-Glutamyl-tRNA(Glu) -> 630 H+ + 630 Phosphate + 315 ADP + 315 GDP + 10 tRNA(Tyr) + 11 tRNA(Ala) + 7 tRNA(Arg) + 9 tRNA(Asn) + 6 tRNA(Gln) + 8 tRNA(Gly) + 3 tRNA(His) + 8 tRNA(Ile) + 15 tRNA(Leu) + 12 tRNA(Lys) + 3 tRNA(Met) + 11 tRNA(Phe) + 12 tRNA(Pro) + 13 tRNA(Ser) + 4 tRNA(Thr) + 2 tRNA(Trp) + 5 tRNA(Val) + 13 tRNA(Asp) + 5 tRNA (Glu) + PAS_chr4_0142_peptide | cytoplasm | - | - | -
r_PAS_chr4_0147_peptide_translation | 1854 H2O + 927 ATP + 927 GTP + 18 L-Tyrosyl-tRNA(Tyr) + 28 L-Alanyl-tRNA(Ala) + 17 L-Arginyl-tRNA(Arg) + 20 L-Asparaginyl-tRNA(Asn) + 5 L-Cysteinyl-tRNA(Cys) + 19 L-Glutaminyl-tRNA(Gln) + 29 Glycyl-tRNA(Gly) + 8 L-Histidyl-tRNA(His) + 33 L-Isoleucyl-tRNA(Ile) + 42 L-Leucyl-tRNA(Leu) + 30 L-Lysine-tRNA (Lys) + 6 L-Methionyl-tRNA (Met) + 28 L-Phenylalanyl-tRNA(Phe) + 28 L-Prolyl-tRNA(Pro) + 38 L-Seryl-tRNA(Ser) + 25 L-Threonyl-tRNA(Thr) + 5 L-Tryptophanyl-tRNA(Trp) + 29 L-Valyl-tRNA(Val) + 31 L-Aspartyl-tRNA(Asp) + 24 L-Glutamyl-tRNA(Glu) -> 1854 H+ + 1854 Phosphate + 927 ADP + 927 GDP + 18 tRNA(Tyr) + 28 tRNA(Ala) + 17 tRNA(Arg) + 20 tRNA(Asn) + 5 tRNA(Cys) + 19 tRNA(Gln) + 29 tRNA(Gly) + 8 tRNA(His) + 33 tRNA(Ile) + 42 tRNA(Leu) + 30 tRNA(Lys) + 6 tRNA(Met) + 28 tRNA(Phe) + 28 tRNA(Pro) + 38 tRNA(Ser) + 25 tRNA(Thr) + 5 tRNA(Trp) + 29 tRNA(Val) + 31 tRNA(Asp) + 24 tRNA (Glu) + PAS_chr4_0147_peptide | cytoplasm | - | - | -
r_PAS_chr4_0149_peptide_translation | 1114 H2O + 557 ATP + 557 GTP + 9 L-Tyrosyl-tRNA(Tyr) + 16 L-Alanyl-tRNA(Ala) + 11 L-Arginyl-tRNA(Arg) + 18 L-Asparaginyl-tRNA(Asn) + 2 L-Cysteinyl-tRNA(Cys) + 9 L-Glutaminyl-tRNA(Gln) + 19 Glycyl-tRNA(Gly) + 2 L-Histidyl-tRNA(His) + 23 L-Isoleucyl-tRNA(Ile) + 27 L-Leucyl-tRNA(Leu) + 19 L-Lysine-tRNA (Lys) + 8 L-Methionyl-tRNA (Met) + 12 L-Phenylalanyl-tRNA(Phe) + 18 L-Prolyl-tRNA(Pro) + 14 L-Seryl-tRNA(Ser) + 19 L-Threonyl-tRNA(Thr) + L-Tryptophanyl-tRNA(Trp) + 23 L-Valyl-tRNA(Val) + 13 L-Aspartyl-tRNA(Asp) + 15 L-Glutamyl-tRNA(Glu) -> 1114 H+ + 1114 Phosphate + 557 ADP + 557 GDP + 9 tRNA(Tyr) + 16 tRNA(Ala) + 11 tRNA(Arg) + 18 tRNA(Asn) + 2 tRNA(Cys) + 9 tRNA(Gln) + 19 tRNA(Gly) + 2 tRNA(His) + 23 tRNA(Ile) + 27 tRNA(Leu) + 19 tRNA(Lys) + 8 tRNA(Met) + 12 tRNA(Phe) + 18 tRNA(Pro) + 14 tRNA(Ser) + 19 tRNA(Thr) + tRNA(Trp) + 23 tRNA(Val) + 13 tRNA(Asp) + 15 tRNA (Glu) + PAS_chr4_0149_peptide | cytoplasm | - | - | -
r_PAS_chr4_0150_peptide_translation | 2082 H2O + 1041 ATP + 1041 GTP + 14 L-Tyrosyl-tRNA(Tyr) + 41 L-Alanyl-tRNA(Ala) + 22 L-Arginyl-tRNA(Arg) + 20 L-Asparaginyl-tRNA(Asn) + 6 L-Cysteinyl-tRNA(Cys) + 12 L-Glutaminyl-tRNA(Gln) + 29 Glycyl-tRNA(Gly) + 14 L-Histidyl-tRNA(His) + 45 L-Isoleucyl-tRNA(Ile) + 44 L-Leucyl-tRNA(Leu) + 35 L-Lysine-tRNA (Lys) + 12 L-Methionyl-tRNA (Met) + 14 L-Phenylalanyl-tRNA(Phe) + 19 L-Prolyl-tRNA(Pro) + 40 L-Seryl-tRNA(Ser) + 37 L-Threonyl-tRNA(Thr) + 3 L-Tryptophanyl-tRNA(Trp) + 48 L-Valyl-tRNA(Val) + 31 L-Aspartyl-tRNA(Asp) + 34 L-Glutamyl-tRNA(Glu) -> 2082 H+ + 2082 Phosphate + 1041 ADP + 1041 GDP + 14 tRNA(Tyr) + 41 tRNA(Ala) + 22 tRNA(Arg) + 20 tRNA(Asn) + 6 tRNA(Cys) + 12 tRNA(Gln) + 29 tRNA(Gly) + 14 tRNA(His) + 45 tRNA(Ile) + 44 tRNA(Leu) + 35 tRNA(Lys) + 12 tRNA(Met) + 14 tRNA(Phe) + 19 tRNA(Pro) + 40 tRNA(Ser) + 37 tRNA(Thr) + 3 tRNA(Trp) + 48 tRNA(Val) + 31 tRNA(Asp) + 34 tRNA (Glu) + PAS_chr4_0150_peptide | cytoplasm | - | - | -
r_PAS_chr4_0152_peptide_translation | 2658 H2O + 1329 ATP + 1329 GTP + 31 L-Tyrosyl-tRNA(Tyr) + 42 L-Alanyl-tRNA(Ala) + 32 L-Arginyl-tRNA(Arg) + 32 L-Asparaginyl-tRNA(Asn) + 11 L-Cysteinyl-tRNA(Cys) + 14 L-Glutaminyl-tRNA(Gln) + 60 Glycyl-tRNA(Gly) + 23 L-Histidyl-tRNA(His) + 33 L-Isoleucyl-tRNA(Ile) + 48 L-Leucyl-tRNA(Leu) + 39 L-Lysine-tRNA (Lys) + 17 L-Methionyl-tRNA (Met) + 28 L-Phenylalanyl-tRNA(Phe) + 43 L-Prolyl-tRNA(Pro) + 42 L-Seryl-tRNA(Ser) + 41 L-Threonyl-tRNA(Thr) + 9 L-Tryptophanyl-tRNA(Trp) + 36 L-Valyl-tRNA(Val) + 42 L-Aspartyl-tRNA(Asp) + 41 L-Glutamyl-tRNA(Glu) -> 2658 H+ + 2658 Phosphate + 1329 ADP + 1329 GDP + 31 tRNA(Tyr) + 42 tRNA(Ala) + 32 tRNA(Arg) + 32 tRNA(Asn) + 11 tRNA(Cys) + 14 tRNA(Gln) + 60 tRNA(Gly) + 23 tRNA(His) + 33 tRNA(Ile) + 48 tRNA(Leu) + 39 tRNA(Lys) + 17 tRNA(Met) + 28 tRNA(Phe) + 43 tRNA(Pro) + 42 tRNA(Ser) + 41 tRNA(Thr) + 9 tRNA(Trp) + 36 tRNA(Val) + 42 tRNA(Asp) + 41 tRNA (Glu) + PAS_chr4_0152_peptide | cytoplasm | - | - | -
r_PAS_chr4_0153_peptide_translation | 2538 H2O + 1269 ATP + 1269 GTP + 20 L-Tyrosyl-tRNA(Tyr) + 36 L-Alanyl-tRNA(Ala) + 21 L-Arginyl-tRNA(Arg) + 44 L-Asparaginyl-tRNA(Asn) + 8 L-Cysteinyl-tRNA(Cys) + 22 L-Glutaminyl-tRNA(Gln) + 53 Glycyl-tRNA(Gly) + 6 L-Histidyl-tRNA(His) + 37 L-Isoleucyl-tRNA(Ile) + 57 L-Leucyl-tRNA(Leu) + 9 L-Lysine-tRNA (Lys) + 8 L-Methionyl-tRNA (Met) + 38 L-Phenylalanyl-tRNA(Phe) + 29 L-Prolyl-tRNA(Pro) + 63 L-Seryl-tRNA(Ser) + 51 L-Threonyl-tRNA(Thr) + 15 L-Tryptophanyl-tRNA(Trp) + 33 L-Valyl-tRNA(Val) + 45 L-Aspartyl-tRNA(Asp) + 39 L-Glutamyl-tRNA(Glu) -> 2538 H+ + 2538 Phosphate + 1269 ADP + 1269 GDP + 20 tRNA(Tyr) + 36 tRNA(Ala) + 21 tRNA(Arg) + 44 tRNA(Asn) + 8 tRNA(Cys) + 22 tRNA(Gln) + 53 tRNA(Gly) + 6 tRNA(His) + 37 tRNA(Ile) + 57 tRNA(Leu) + 9 tRNA(Lys) + 8 tRNA(Met) + 38 tRNA(Phe) + 29 tRNA(Pro) + 63 tRNA(Ser) + 51 tRNA(Thr) + 15 tRNA(Trp) + 33 tRNA(Val) + 45 tRNA(Asp) + 39 tRNA (Glu) + PAS_chr4_0153_peptide | cytoplasm | - | - | -
r_PAS_chr4_0167_peptide_translation | 4850 H2O + 2425 ATP + 2425 GTP + 42 L-Tyrosyl-tRNA(Tyr) + 65 L-Alanyl-tRNA(Ala) + 62 L-Arginyl-tRNA(Arg) + 49 L-Asparaginyl-tRNA(Asn) + 11 L-Cysteinyl-tRNA(Cys) + 37 L-Glutaminyl-tRNA(Gln) + 71 Glycyl-tRNA(Gly) + 25 L-Histidyl-tRNA(His) + 71 L-Isoleucyl-tRNA(Ile) + 105 L-Leucyl-tRNA(Leu) + 83 L-Lysine-tRNA (Lys) + 21 L-Methionyl-tRNA (Met) + 58 L-Phenylalanyl-tRNA(Phe) + 53 L-Prolyl-tRNA(Pro) + 132 L-Seryl-tRNA(Ser) + 71 L-Threonyl-tRNA(Thr) + 16 L-Tryptophanyl-tRNA(Trp) + 75 L-Valyl-tRNA(Val) + 72 L-Aspartyl-tRNA(Asp) + 93 L-Glutamyl-tRNA(Glu) -> 4850 H+ + 4850 Phosphate + 2425 ADP + 2425 GDP + 42 tRNA(Tyr) + 65 tRNA(Ala) + 62 tRNA(Arg) + 49 tRNA(Asn) + 11 tRNA(Cys) + 37 tRNA(Gln) + 71 tRNA(Gly) + 25 tRNA(His) + 71 tRNA(Ile) + 105 tRNA(Leu) + 83 tRNA(Lys) + 21 tRNA(Met) + 58 tRNA(Phe) + 53 tRNA(Pro) + 132 tRNA(Ser) + 71 tRNA(Thr) + 16 tRNA(Trp) + 75 tRNA(Val) + 72 tRNA(Asp) + 93 tRNA (Glu) + PAS_chr4_0167_peptide | cytoplasm | - | - | -
r_PAS_chr4_0173_peptide_translation | 7334 H2O + 3667 ATP + 3667 GTP + 63 L-Tyrosyl-tRNA(Tyr) + 141 L-Alanyl-tRNA(Ala) + 66 L-Arginyl-tRNA(Arg) + 66 L-Asparaginyl-tRNA(Asn) + 23 L-Cysteinyl-tRNA(Cys) + 65 L-Glutaminyl-tRNA(Gln) + 149 Glycyl-tRNA(Gly) + 31 L-Histidyl-tRNA(His) + 104 L-Isoleucyl-tRNA(Ile) + 154 L-Leucyl-tRNA(Leu) + 127 L-Lysine-tRNA (Lys) + 32 L-Methionyl-tRNA (Met) + 74 L-Phenylalanyl-tRNA(Phe) + 106 L-Prolyl-tRNA(Pro) + 125 L-Seryl-tRNA(Ser) + 92 L-Threonyl-tRNA(Thr) + 25 L-Tryptophanyl-tRNA(Trp) + 161 L-Valyl-tRNA(Val) + 111 L-Aspartyl-tRNA(Asp) + 118 L-Glutamyl-tRNA(Glu) -> 7334 H+ + 7334 Phosphate + 3667 ADP + 3667 GDP + 63 tRNA(Tyr) + 141 tRNA(Ala) + 66 tRNA(Arg) + 66 tRNA(Asn) + 23 tRNA(Cys) + 65 tRNA(Gln) + 149 tRNA(Gly) + 31 tRNA(His) + 104 tRNA(Ile) + 154 tRNA(Leu) + 127 tRNA(Lys) + 32 tRNA(Met) + 74 tRNA(Phe) + 106 tRNA(Pro) + 125 tRNA(Ser) + 92 tRNA(Thr) + 25 tRNA(Trp) + 161 tRNA(Val) + 111 tRNA(Asp) + 118 tRNA (Glu) + PAS_chr4_0173_peptide | cytoplasm | - | - | -
r_PAS_chr4_0178_peptide_translation | 2478 H2O + 1239 ATP + 1239 GTP + 21 L-Tyrosyl-tRNA(Tyr) + 33 L-Alanyl-tRNA(Ala) + 30 L-Arginyl-tRNA(Arg) + 29 L-Asparaginyl-tRNA(Asn) + 14 L-Cysteinyl-tRNA(Cys) + 28 L-Glutaminyl-tRNA(Gln) + 34 Glycyl-tRNA(Gly) + 18 L-Histidyl-tRNA(His) + 28 L-Isoleucyl-tRNA(Ile) + 49 L-Leucyl-tRNA(Leu) + 61 L-Lysine-tRNA (Lys) + 12 L-Methionyl-tRNA (Met) + 21 L-Phenylalanyl-tRNA(Phe) + 34 L-Prolyl-tRNA(Pro) + 44 L-Seryl-tRNA(Ser) + 34 L-Threonyl-tRNA(Thr) + 9 L-Tryptophanyl-tRNA(Trp) + 38 L-Valyl-tRNA(Val) + 40 L-Aspartyl-tRNA(Asp) + 42 L-Glutamyl-tRNA(Glu) -> 2478 H+ + 2478 Phosphate + 1239 ADP + 1239 GDP + 21 tRNA(Tyr) + 33 tRNA(Ala) + 30 tRNA(Arg) + 29 tRNA(Asn) + 14 tRNA(Cys) + 28 tRNA(Gln) + 34 tRNA(Gly) + 18 tRNA(His) + 28 tRNA(Ile) + 49 tRNA(Leu) + 61 tRNA(Lys) + 12 tRNA(Met) + 21 tRNA(Phe) + 34 tRNA(Pro) + 44 tRNA(Ser) + 34 tRNA(Thr) + 9 tRNA(Trp) + 38 tRNA(Val) + 40 tRNA(Asp) + 42 tRNA (Glu) + PAS_chr4_0178_peptide | cytoplasm | - | - | -
r_PAS_chr4_0191_peptide_translation | 2330 H2O + 1165 ATP + 1165 GTP + 22 L-Tyrosyl-tRNA(Tyr) + 40 L-Alanyl-tRNA(Ala) + 26 L-Arginyl-tRNA(Arg) + 27 L-Asparaginyl-tRNA(Asn) + 6 L-Cysteinyl-tRNA(Cys) + 18 L-Glutaminyl-tRNA(Gln) + 31 Glycyl-tRNA(Gly) + 16 L-Histidyl-tRNA(His) + 36 L-Isoleucyl-tRNA(Ile) + 58 L-Leucyl-tRNA(Leu) + 41 L-Lysine-tRNA (Lys) + 16 L-Methionyl-tRNA (Met) + 19 L-Phenylalanyl-tRNA(Phe) + 36 L-Prolyl-tRNA(Pro) + 26 L-Seryl-tRNA(Ser) + 39 L-Threonyl-tRNA(Thr) + 9 L-Tryptophanyl-tRNA(Trp) + 42 L-Valyl-tRNA(Val) + 43 L-Aspartyl-tRNA(Asp) + 31 L-Glutamyl-tRNA(Glu) -> 2330 H+ + 2330 Phosphate + 1165 ADP + 1165 GDP + 22 tRNA(Tyr) + 40 tRNA(Ala) + 26 tRNA(Arg) + 27 tRNA(Asn) + 6 tRNA(Cys) + 18 tRNA(Gln) + 31 tRNA(Gly) + 16 tRNA(His) + 36 tRNA(Ile) + 58 tRNA(Leu) + 41 tRNA(Lys) + 16 tRNA(Met) + 19 tRNA(Phe) + 36 tRNA(Pro) + 26 tRNA(Ser) + 39 tRNA(Thr) + 9 tRNA(Trp) + 42 tRNA(Val) + 43 tRNA(Asp) + 31 tRNA (Glu) + PAS_chr4_0191_peptide | cytoplasm | - | - | -
r_PAS_chr4_0196_peptide_translation | 2050 H2O + 1025 ATP + 1025 GTP + 12 L-Tyrosyl-tRNA(Tyr) + 28 L-Alanyl-tRNA(Ala) + 23 L-Arginyl-tRNA(Arg) + 30 L-Asparaginyl-tRNA(Asn) + 2 L-Cysteinyl-tRNA(Cys) + 16 L-Glutaminyl-tRNA(Gln) + 31 Glycyl-tRNA(Gly) + 13 L-Histidyl-tRNA(His) + 32 L-Isoleucyl-tRNA(Ile) + 47 L-Leucyl-tRNA(Leu) + 36 L-Lysine-tRNA (Lys) + 8 L-Methionyl-tRNA (Met) + 26 L-Phenylalanyl-tRNA(Phe) + 21 L-Prolyl-tRNA(Pro) + 47 L-Seryl-tRNA(Ser) + 32 L-Threonyl-tRNA(Thr) + 8 L-Tryptophanyl-tRNA(Trp) + 34 L-Valyl-tRNA(Val) + 29 L-Aspartyl-tRNA(Asp) + 37 L-Glutamyl-tRNA(Glu) -> 2050 H+ + 2050 Phosphate + 1025 ADP + 1025 GDP + 12 tRNA(Tyr) + 28 tRNA(Ala) + 23 tRNA(Arg) + 30 tRNA(Asn) + 2 tRNA(Cys) + 16 tRNA(Gln) + 31 tRNA(Gly) + 13 tRNA(His) + 32 tRNA(Ile) + 47 tRNA(Leu) + 36 tRNA(Lys) + 8 tRNA(Met) + 26 tRNA(Phe) + 21 tRNA(Pro) + 47 tRNA(Ser) + 32 tRNA(Thr) + 8 tRNA(Trp) + 34 tRNA(Val) + 29 tRNA(Asp) + 37 tRNA (Glu) + PAS_chr4_0196_peptide | cytoplasm | - | - | -
r_PAS_chr4_0197_peptide_translation | 1606 H2O + 803 ATP + 803 GTP + 9 L-Tyrosyl-tRNA(Tyr) + 37 L-Alanyl-tRNA(Ala) + 13 L-Arginyl-tRNA(Arg) + 24 L-Asparaginyl-tRNA(Asn) + 6 L-Cysteinyl-tRNA(Cys) + 9 L-Glutaminyl-tRNA(Gln) + 13 Glycyl-tRNA(Gly) + 9 L-Histidyl-tRNA(His) + 21 L-Isoleucyl-tRNA(Ile) + 38 L-Leucyl-tRNA(Leu) + 34 L-Lysine-tRNA (Lys) + 13 L-Methionyl-tRNA (Met) + 31 L-Phenylalanyl-tRNA(Phe) + 10 L-Prolyl-tRNA(Pro) + 25 L-Seryl-tRNA(Ser) + 14 L-Threonyl-tRNA(Thr) + 6 L-Tryptophanyl-tRNA(Trp) + 23 L-Valyl-tRNA(Val) + 30 L-Aspartyl-tRNA(Asp) + 36 L-Glutamyl-tRNA(Glu) -> 1606 H+ + 1606 Phosphate + 803 ADP + 803 GDP + 9 tRNA(Tyr) + 37 tRNA(Ala) + 13 tRNA(Arg) + 24 tRNA(Asn) + 6 tRNA(Cys) + 9 tRNA(Gln) + 13 tRNA(Gly) + 9 tRNA(His) + 21 tRNA(Ile) + 38 tRNA(Leu) + 34 tRNA(Lys) + 13 tRNA(Met) + 31 tRNA(Phe) + 10 tRNA(Pro) + 25 tRNA(Ser) + 14 tRNA(Thr) + 6 tRNA(Trp) + 23 tRNA(Val) + 30 tRNA(Asp) + 36 tRNA (Glu) + PAS_chr4_0197_peptide | cytoplasm | - | - | -
r_PAS_chr4_0198_peptide_translation | 826 H2O + 413 ATP + 413 GTP + 12 L-Tyrosyl-tRNA(Tyr) + 18 L-Alanyl-tRNA(Ala) + 3 L-Arginyl-tRNA(Arg) + 11 L-Asparaginyl-tRNA(Asn) + 5 L-Glutaminyl-tRNA(Gln) + 16 Glycyl-tRNA(Gly) + 7 L-Histidyl-tRNA(His) + 13 L-Isoleucyl-tRNA(Ile) + 24 L-Leucyl-tRNA(Leu) + 10 L-Lysine-tRNA (Lys) + 8 L-Methionyl-tRNA (Met) + 14 L-Phenylalanyl-tRNA(Phe) + 8 L-Prolyl-tRNA(Pro) + 10 L-Seryl-tRNA(Ser) + 14 L-Threonyl-tRNA(Thr) + 6 L-Tryptophanyl-tRNA(Trp) + 6 L-Valyl-tRNA(Val) + 10 L-Aspartyl-tRNA(Asp) + 11 L-Glutamyl-tRNA(Glu) -> 826 H+ + 826 Phosphate + 413 ADP + 413 GDP + 12 tRNA(Tyr) + 18 tRNA(Ala) + 3 tRNA(Arg) + 11 tRNA(Asn) + 5 tRNA(Gln) + 16 tRNA(Gly) + 7 tRNA(His) + 13 tRNA(Ile) + 24 tRNA(Leu) + 10 tRNA(Lys) + 8 tRNA(Met) + 14 tRNA(Phe) + 8 tRNA(Pro) + 10 tRNA(Ser) + 14 tRNA(Thr) + 6 tRNA(Trp) + 6 tRNA(Val) + 10 tRNA(Asp) + 11 tRNA (Glu) + PAS_chr4_0198_peptide | cytoplasm | - | - | -
r_PAS_chr4_0210_peptide_translation | 1222 H2O + 611 ATP + 611 GTP + 12 L-Tyrosyl-tRNA(Tyr) + 36 L-Alanyl-tRNA(Ala) + 15 L-Arginyl-tRNA(Arg) + 12 L-Asparaginyl-tRNA(Asn) + 2 L-Cysteinyl-tRNA(Cys) + 8 L-Glutaminyl-tRNA(Gln) + 34 Glycyl-tRNA(Gly) + 14 L-Isoleucyl-tRNA(Ile) + 27 L-Leucyl-tRNA(Leu) + 25 L-Lysine-tRNA (Lys) + 12 L-Methionyl-tRNA (Met) + 23 L-Phenylalanyl-tRNA(Phe) + 6 L-Prolyl-tRNA(Pro) + 18 L-Seryl-tRNA(Ser) + 14 L-Threonyl-tRNA(Thr) + 5 L-Tryptophanyl-tRNA(Trp) + 19 L-Valyl-tRNA(Val) + 15 L-Aspartyl-tRNA(Asp) + 8 L-Glutamyl-tRNA(Glu) -> 1222 H+ + 1222 Phosphate + 611 ADP + 611 GDP + 12 tRNA(Tyr) + 36 tRNA(Ala) + 15 tRNA(Arg) + 12 tRNA(Asn) + 2 tRNA(Cys) + 8 tRNA(Gln) + 34 tRNA(Gly) + 14 tRNA(Ile) + 27 tRNA(Leu) + 25 tRNA(Lys) + 12 tRNA(Met) + 23 tRNA(Phe) + 6 tRNA(Pro) + 18 tRNA(Ser) + 14 tRNA(Thr) + 5 tRNA(Trp) + 19 tRNA(Val) + 15 tRNA(Asp) + 8 tRNA (Glu) + PAS_chr4_0210_peptide | cytoplasm | - | - | -
r_PAS_chr4_0212_peptide_translation | 874 H2O + 437 ATP + 437 GTP + 6 L-Tyrosyl-tRNA(Tyr) + 20 L-Alanyl-tRNA(Ala) + 9 L-Arginyl-tRNA(Arg) + 11 L-Asparaginyl-tRNA(Asn) + 3 L-Glutaminyl-tRNA(Gln) + 19 Glycyl-tRNA(Gly) + L-Histidyl-tRNA(His) + 12 L-Isoleucyl-tRNA(Ile) + 20 L-Leucyl-tRNA(Leu) + 20 L-Lysine-tRNA (Lys) + 2 L-Methionyl-tRNA (Met) + 11 L-Phenylalanyl-tRNA(Phe) + 6 L-Prolyl-tRNA(Pro) + 15 L-Seryl-tRNA(Ser) + 6 L-Threonyl-tRNA(Thr) + L-Tryptophanyl-tRNA(Trp) + 26 L-Valyl-tRNA(Val) + 13 L-Aspartyl-tRNA(Asp) + 17 L-Glutamyl-tRNA(Glu) -> 874 H+ + 874 Phosphate + 437 ADP + 437 GDP + 6 tRNA(Tyr) + 20 tRNA(Ala) + 9 tRNA(Arg) + 11 tRNA(Asn) + 3 tRNA(Gln) + 19 tRNA(Gly) + tRNA(His) + 12 tRNA(Ile) + 20 tRNA(Leu) + 20 tRNA(Lys) + 2 tRNA(Met) + 11 tRNA(Phe) + 6 tRNA(Pro) + 15 tRNA(Ser) + 6 tRNA(Thr) + tRNA(Trp) + 26 tRNA(Val) + 13 tRNA(Asp) + 17 tRNA (Glu) + PAS_chr4_0212_peptide | cytoplasm | - | - | -
r_PAS_chr4_0213_peptide_translation | 1014 H2O + 507 ATP + 507 GTP + 9 L-Tyrosyl-tRNA(Tyr) + 20 L-Alanyl-tRNA(Ala) + 9 L-Arginyl-tRNA(Arg) + 9 L-Asparaginyl-tRNA(Asn) + 3 L-Cysteinyl-tRNA(Cys) + 8 L-Glutaminyl-tRNA(Gln) + 23 Glycyl-tRNA(Gly) + 4 L-Histidyl-tRNA(His) + 13 L-Isoleucyl-tRNA(Ile) + 25 L-Leucyl-tRNA(Leu) + 19 L-Lysine-tRNA (Lys) + 6 L-Methionyl-tRNA (Met) + 9 L-Phenylalanyl-tRNA(Phe) + 6 L-Prolyl-tRNA(Pro) + 24 L-Seryl-tRNA(Ser) + 13 L-Threonyl-tRNA(Thr) + L-Tryptophanyl-tRNA(Trp) + 24 L-Valyl-tRNA(Val) + 12 L-Aspartyl-tRNA(Asp) + 16 L-Glutamyl-tRNA(Glu) -> 1014 H+ + 1014 Phosphate + 507 ADP + 507 GDP + 9 tRNA(Tyr) + 20 tRNA(Ala) + 9 tRNA(Arg) + 9 tRNA(Asn) + 3 tRNA(Cys) + 8 tRNA(Gln) + 23 tRNA(Gly) + 4 tRNA(His) + 13 tRNA(Ile) + 25 tRNA(Leu) + 19 tRNA(Lys) + 6 tRNA(Met) + 9 tRNA(Phe) + 6 tRNA(Pro) + 24 tRNA(Ser) + 13 tRNA(Thr) + tRNA(Trp) + 24 tRNA(Val) + 12 tRNA(Asp) + 16 tRNA (Glu) + PAS_chr4_0213_peptide | cytoplasm | - | - | -
r_PAS_chr4_0219_peptide_translation | 878 H2O + 439 ATP + 439 GTP + 5 L-Tyrosyl-tRNA(Tyr) + 18 L-Alanyl-tRNA(Ala) + 9 L-Arginyl-tRNA(Arg) + 13 L-Asparaginyl-tRNA(Asn) + 4 L-Cysteinyl-tRNA(Cys) + 11 L-Glutaminyl-tRNA(Gln) + 11 Glycyl-tRNA(Gly) + 3 L-Histidyl-tRNA(His) + 12 L-Isoleucyl-tRNA(Ile) + 15 L-Leucyl-tRNA(Leu) + 15 L-Lysine-tRNA (Lys) + 3 L-Methionyl-tRNA (Met) + 9 L-Phenylalanyl-tRNA(Phe) + 4 L-Prolyl-tRNA(Pro) + 19 L-Seryl-tRNA(Ser) + 17 L-Threonyl-tRNA(Thr) + 2 L-Tryptophanyl-tRNA(Trp) + 16 L-Valyl-tRNA(Val) + 14 L-Aspartyl-tRNA(Asp) + 19 L-Glutamyl-tRNA(Glu) -> 878 H+ + 878 Phosphate + 439 ADP + 439 GDP + 5 tRNA(Tyr) + 18 tRNA(Ala) + 9 tRNA(Arg) + 13 tRNA(Asn) + 4 tRNA(Cys) + 11 tRNA(Gln) + 11 tRNA(Gly) + 3 tRNA(His) + 12 tRNA(Ile) + 15 tRNA(Leu) + 15 tRNA(Lys) + 3 tRNA(Met) + 9 tRNA(Phe) + 4 tRNA(Pro) + 19 tRNA(Ser) + 17 tRNA(Thr) + 2 tRNA(Trp) + 16 tRNA(Val) + 14 tRNA(Asp) + 19 tRNA (Glu) + PAS_chr4_0219_peptide | cytoplasm | - | - | -
r_PAS_chr4_0226_peptide_translation | 1582 H2O + 791 ATP + 791 GTP + 10 L-Tyrosyl-tRNA(Tyr) + 31 L-Alanyl-tRNA(Ala) + 18 L-Arginyl-tRNA(Arg) + 16 L-Asparaginyl-tRNA(Asn) + 3 L-Cysteinyl-tRNA(Cys) + 16 L-Glutaminyl-tRNA(Gln) + 28 Glycyl-tRNA(Gly) + 6 L-Histidyl-tRNA(His) + 35 L-Isoleucyl-tRNA(Ile) + 35 L-Leucyl-tRNA(Leu) + 38 L-Lysine-tRNA (Lys) + 6 L-Methionyl-tRNA (Met) + 13 L-Phenylalanyl-tRNA(Phe) + 20 L-Prolyl-tRNA(Pro) + 16 L-Seryl-tRNA(Ser) + 17 L-Threonyl-tRNA(Thr) + 3 L-Tryptophanyl-tRNA(Trp) + 28 L-Valyl-tRNA(Val) + 21 L-Aspartyl-tRNA(Asp) + 35 L-Glutamyl-tRNA(Glu) -> 1582 H+ + 1582 Phosphate + 791 ADP + 791 GDP + 10 tRNA(Tyr) + 31 tRNA(Ala) + 18 tRNA(Arg) + 16 tRNA(Asn) + 3 tRNA(Cys) + 16 tRNA(Gln) + 28 tRNA(Gly) + 6 tRNA(His) + 35 tRNA(Ile) + 35 tRNA(Leu) + 38 tRNA(Lys) + 6 tRNA(Met) + 13 tRNA(Phe) + 20 tRNA(Pro) + 16 tRNA(Ser) + 17 tRNA(Thr) + 3 tRNA(Trp) + 28 tRNA(Val) + 21 tRNA(Asp) + 35 tRNA (Glu) + PAS_chr4_0226_peptide | cytoplasm | - | - | -
r_PAS_chr4_0228_peptide_translation | 2678 H2O + 1339 ATP + 1339 GTP + 12 L-Tyrosyl-tRNA(Tyr) + 67 L-Alanyl-tRNA(Ala) + 29 L-Arginyl-tRNA(Arg) + 24 L-Asparaginyl-tRNA(Asn) + 2 L-Cysteinyl-tRNA(Cys) + 33 L-Glutaminyl-tRNA(Gln) + 49 Glycyl-tRNA(Gly) + 16 L-Histidyl-tRNA(His) + 39 L-Isoleucyl-tRNA(Ile) + 47 L-Leucyl-tRNA(Leu) + 40 L-Lysine-tRNA (Lys) + 25 L-Methionyl-tRNA (Met) + 26 L-Phenylalanyl-tRNA(Phe) + 41 L-Prolyl-tRNA(Pro) + 38 L-Seryl-tRNA(Ser) + 42 L-Threonyl-tRNA(Thr) + 8 L-Tryptophanyl-tRNA(Trp) + 57 L-Valyl-tRNA(Val) + 33 L-Aspartyl-tRNA(Asp) + 41 L-Glutamyl-tRNA(Glu) -> 2678 H+ + 2678 Phosphate + 1339 ADP + 1339 GDP + 12 tRNA(Tyr) + 67 tRNA(Ala) + 29 tRNA(Arg) + 24 tRNA(Asn) + 2 tRNA(Cys) + 33 tRNA(Gln) + 49 tRNA(Gly) + 16 tRNA(His) + 39 tRNA(Ile) + 47 tRNA(Leu) + 40 tRNA(Lys) + 25 tRNA(Met) + 26 tRNA(Phe) + 41 tRNA(Pro) + 38 tRNA(Ser) + 42 tRNA(Thr) + 8 tRNA(Trp) + 57 tRNA(Val) + 33 tRNA(Asp) + 41 tRNA (Glu) + PAS_chr4_0228_peptide | cytoplasm | - | - | -
r_PAS_chr4_0229_peptide_translation | 2410 H2O + 1205 ATP + 1205 GTP + 24 L-Tyrosyl-tRNA(Tyr) + 32 L-Alanyl-tRNA(Ala) + 33 L-Arginyl-tRNA(Arg) + 33 L-Asparaginyl-tRNA(Asn) + 5 L-Cysteinyl-tRNA(Cys) + 19 L-Glutaminyl-tRNA(Gln) + 32 Glycyl-tRNA(Gly) + 11 L-Histidyl-tRNA(His) + 48 L-Isoleucyl-tRNA(Ile) + 51 L-Leucyl-tRNA(Leu) + 48 L-Lysine-tRNA (Lys) + 8 L-Methionyl-tRNA (Met) + 21 L-Phenylalanyl-tRNA(Phe) + 24 L-Prolyl-tRNA(Pro) + 56 L-Seryl-tRNA(Ser) + 29 L-Threonyl-tRNA(Thr) + 5 L-Tryptophanyl-tRNA(Trp) + 30 L-Valyl-tRNA(Val) + 48 L-Aspartyl-tRNA(Asp) + 45 L-Glutamyl-tRNA(Glu) -> 2410 H+ + 2410 Phosphate + 1205 ADP + 1205 GDP + 24 tRNA(Tyr) + 32 tRNA(Ala) + 33 tRNA(Arg) + 33 tRNA(Asn) + 5 tRNA(Cys) + 19 tRNA(Gln) + 32 tRNA(Gly) + 11 tRNA(His) + 48 tRNA(Ile) + 51 tRNA(Leu) + 48 tRNA(Lys) + 8 tRNA(Met) + 21 tRNA(Phe) + 24 tRNA(Pro) + 56 tRNA(Ser) + 29 tRNA(Thr) + 5 tRNA(Trp) + 30 tRNA(Val) + 48 tRNA(Asp) + 45 tRNA (Glu) + PAS_chr4_0229_peptide | cytoplasm | - | - | -
r_PAS_chr4_0233_peptide_translation | 2854 H2O + 1427 ATP + 1427 GTP + 28 L-Tyrosyl-tRNA(Tyr) + 41 L-Alanyl-tRNA(Ala) + 42 L-Arginyl-tRNA(Arg) + 29 L-Asparaginyl-tRNA(Asn) + 16 L-Cysteinyl-tRNA(Cys) + 26 L-Glutaminyl-tRNA(Gln) + 44 Glycyl-tRNA(Gly) + 17 L-Histidyl-tRNA(His) + 48 L-Isoleucyl-tRNA(Ile) + 71 L-Leucyl-tRNA(Leu) + 30 L-Lysine-tRNA (Lys) + 17 L-Methionyl-tRNA (Met) + 28 L-Phenylalanyl-tRNA(Phe) + 33 L-Prolyl-tRNA(Pro) + 52 L-Seryl-tRNA(Ser) + 46 L-Threonyl-tRNA(Thr) + 11 L-Tryptophanyl-tRNA(Trp) + 46 L-Valyl-tRNA(Val) + 42 L-Aspartyl-tRNA(Asp) + 46 L-Glutamyl-tRNA(Glu) -> 2854 H+ + 2854 Phosphate + 1427 ADP + 1427 GDP + 28 tRNA(Tyr) + 41 tRNA(Ala) + 42 tRNA(Arg) + 29 tRNA(Asn) + 16 tRNA(Cys) + 26 tRNA(Gln) + 44 tRNA(Gly) + 17 tRNA(His) + 48 tRNA(Ile) + 71 tRNA(Leu) + 30 tRNA(Lys) + 17 tRNA(Met) + 28 tRNA(Phe) + 33 tRNA(Pro) + 52 tRNA(Ser) + 46 tRNA(Thr) + 11 tRNA(Trp) + 46 tRNA(Val) + 42 tRNA(Asp) + 46 tRNA (Glu) + PAS_chr4_0233_peptide | cytoplasm | - | - | -
r_PAS_chr4_0239_peptide_translation | 4638 H2O + 2319 ATP + 2319 GTP + 45 L-Tyrosyl-tRNA(Tyr) + 61 L-Alanyl-tRNA(Ala) + 60 L-Arginyl-tRNA(Arg) + 51 L-Asparaginyl-tRNA(Asn) + 19 L-Cysteinyl-tRNA(Cys) + 47 L-Glutaminyl-tRNA(Gln) + 83 Glycyl-tRNA(Gly) + 26 L-Histidyl-tRNA(His) + 87 L-Isoleucyl-tRNA(Ile) + 110 L-Leucyl-tRNA(Leu) + 85 L-Lysine-tRNA (Lys) + 40 L-Methionyl-tRNA (Met) + 40 L-Phenylalanyl-tRNA(Phe) + 51 L-Prolyl-tRNA(Pro) + 79 L-Seryl-tRNA(Ser) + 54 L-Threonyl-tRNA(Thr) + 4 L-Tryptophanyl-tRNA(Trp) + 77 L-Valyl-tRNA(Val) + 70 L-Aspartyl-tRNA(Asp) + 70 L-Glutamyl-tRNA(Glu) -> 4638 H+ + 4638 Phosphate + 2319 ADP + 2319 GDP + 45 tRNA(Tyr) + 61 tRNA(Ala) + 60 tRNA(Arg) + 51 tRNA(Asn) + 19 tRNA(Cys) + 47 tRNA(Gln) + 83 tRNA(Gly) + 26 tRNA(His) + 87 tRNA(Ile) + 110 tRNA(Leu) + 85 tRNA(Lys) + 40 tRNA(Met) + 40 tRNA(Phe) + 51 tRNA(Pro) + 79 tRNA(Ser) + 54 tRNA(Thr) + 4 tRNA(Trp) + 77 tRNA(Val) + 70 tRNA(Asp) + 70 tRNA (Glu) + PAS_chr4_0239_peptide | cytoplasm | - | - | -
r_PAS_chr4_0245_peptide_translation | 870 H2O + 435 ATP + 435 GTP + 5 L-Tyrosyl-tRNA(Tyr) + 17 L-Alanyl-tRNA(Ala) + 10 L-Arginyl-tRNA(Arg) + 9 L-Asparaginyl-tRNA(Asn) + 10 L-Glutaminyl-tRNA(Gln) + 26 Glycyl-tRNA(Gly) + 3 L-Histidyl-tRNA(His) + 10 L-Isoleucyl-tRNA(Ile) + 21 L-Leucyl-tRNA(Leu) + 12 L-Lysine-tRNA (Lys) + 5 L-Methionyl-tRNA (Met) + 16 L-Phenylalanyl-tRNA(Phe) + 8 L-Prolyl-tRNA(Pro) + 20 L-Seryl-tRNA(Ser) + 13 L-Threonyl-tRNA(Thr) + 3 L-Tryptophanyl-tRNA(Trp) + 11 L-Valyl-tRNA(Val) + 4 L-Aspartyl-tRNA(Asp) + 14 L-Glutamyl-tRNA(Glu) -> 870 H+ + 870 Phosphate + 435 ADP + 435 GDP + 5 tRNA(Tyr) + 17 tRNA(Ala) + 10 tRNA(Arg) + 9 tRNA(Asn) + 10 tRNA(Gln) + 26 tRNA(Gly) + 3 tRNA(His) + 10 tRNA(Ile) + 21 tRNA(Leu) + 12 tRNA(Lys) + 5 tRNA(Met) + 16 tRNA(Phe) + 8 tRNA(Pro) + 20 tRNA(Ser) + 13 tRNA(Thr) + 3 tRNA(Trp) + 11 tRNA(Val) + 4 tRNA(Asp) + 14 tRNA (Glu) + PAS_chr4_0245_peptide | cytoplasm | - | - | -
r_PAS_chr4_0247_peptide_translation | 850 H2O + 425 ATP + 425 GTP + 11 L-Tyrosyl-tRNA(Tyr) + 6 L-Alanyl-tRNA(Ala) + 11 L-Arginyl-tRNA(Arg) + 7 L-Asparaginyl-tRNA(Asn) + 2 L-Cysteinyl-tRNA(Cys) + 11 L-Glutaminyl-tRNA(Gln) + 15 Glycyl-tRNA(Gly) + 5 L-Histidyl-tRNA(His) + 17 L-Isoleucyl-tRNA(Ile) + 28 L-Leucyl-tRNA(Leu) + 14 L-Lysine-tRNA (Lys) + 6 L-Methionyl-tRNA (Met) + 6 L-Phenylalanyl-tRNA(Phe) + 12 L-Prolyl-tRNA(Pro) + 20 L-Seryl-tRNA(Ser) + 6 L-Threonyl-tRNA(Thr) + 11 L-Valyl-tRNA(Val) + 12 L-Aspartyl-tRNA(Asp) + 12 L-Glutamyl-tRNA(Glu) -> 850 H+ + 850 Phosphate + 425 ADP + 425 GDP + 11 tRNA(Tyr) + 6 tRNA(Ala) + 11 tRNA(Arg) + 7 tRNA(Asn) + 2 tRNA(Cys) + 11 tRNA(Gln) + 15 tRNA(Gly) + 5 tRNA(His) + 17 tRNA(Ile) + 28 tRNA(Leu) + 14 tRNA(Lys) + 6 tRNA(Met) + 6 tRNA(Phe) + 12 tRNA(Pro) + 20 tRNA(Ser) + 6 tRNA(Thr) + 11 tRNA(Val) + 12 tRNA(Asp) + 12 tRNA (Glu) + PAS_chr4_0247_peptide | cytoplasm | - | - | -